One subsystem of Path2Models BMID000000141122, a genome-scale metabolic model of Brucella canis HSK A52141: 4 reactions and 5 genes.
The model assigns no subsystems; reactions are grouped by the KEGG pathway of their KEGG reaction, so a group may be only a fragment of its pathway. Arrows are two-way because the pipeline did not curate directions.

1. Phosphonoacetate phosphonohydrolase, EC 3.11.1.2
   H2O + hydrogen phosphonatoacetate(2-) <=> H(+) + acetate + phosphate  (intracellular)
   Genes: BCA52141_I2840
   KEGG R00318

2. acetyl-CoA:demethylphosphinothricin N-acetyltransferase, EC 2.3.1.-
   H(+) + CoA + N-acetyl demethylphosphinothricin <=> acetyl-CoA(4-) + demethyl-phosphinothricin  (intracellular)
   Genes: BCA52141_I1556 or BCA52141_I2558
   KEGG R08871

3. RXN0-6733.c, EC 3.6.1.63
   2 H(+) + diphosphate(3-) + alpha-D-ribose 1-methylphosphonate 5-phosphate <=> alpha-D-ribose 1-methylphosphonate 5-triphosphate + H2O  (intracellular)
   Genes: BCA52141_I0350
   KEGG R10186

4. alpha-D-Ribose-1,2-cyclic-phosphate-5-phosphate + H2O <=> D-Ribose 1,5-bisphosphate, EC 3.1.4.55
   kegg_C20440 + H2O <=> alpha-D-ribose 1,5-bisphosphate  (intracellular)
   Genes: BCA52141_I0137
   KEGG R10205

Genes: BCA52141_I2840, BCA52141_I1556, BCA52141_I2558, BCA52141_I0350, BCA52141_I0137

Subsystem: Phosphonate and phosphinate metabolism